Purine metabolism - Helicobacter cetorum MIT 99-5656
KEGG pathway hcm00230
Organism: Helicobacter cetorum MIT 99-5656 (Prokaryotes > Bacteria > Campylobacterota > Helicobacter)
Genes are placed on KEGG's reference pathway by orthology. The organism may not use every step.
Class: Metabolism > Nucleotide metabolism

Guanine ribonucleotide biosynthesis, IMP => GDP,GTP (module M00050, complete in this genome)
1) IMP => Xanthosine 5'-phosphate. IMP + NAD+ + H2O <=> Xanthosine 5'-phosphate + NADH + H+ (R01130, EC 1.1.1.205). Catalysed by IMP dehydrogenase: HCD_01600.
2) Xanthosine 5'-phosphate => GMP. ATP + Xanthosine 5'-phosphate + Ammonia <=> AMP + Diphosphate + GMP (R01230, EC 6.3.5.2). Catalysed by GMP synthase (glutamine-hydrolysing): guaA (HCD_02605). Alternatively: ATP + Xanthosine 5'-phosphate + L-Glutamine + H2O <=> AMP + Diphosphate + GMP + L-Glutamate (R01231, EC 6.3.5.2). Catalysed by GMP synthase (glutamine-hydrolysing): guaA.
3) GMP <=> GDP. ATP + GMP <=> ADP + GDP (R00332, EC 2.7.4.8). Catalysed by guanylate kinase: gmk (HCD_02185).
4) GDP <=> GTP. ATP + GDP <=> ADP + GTP (R00330, EC 2.7.4.6). Catalysed by nucleoside-diphosphate kinase: ndk (HCD_00275).

Adenine ribonucleotide biosynthesis, IMP => ADP,ATP (module M00049, complete in this genome)
1) IMP => N6-(1,2-Dicarboxyethyl)-AMP. GTP + IMP + L-Aspartate <=> GDP + Orthophosphate + N6-(1,2-Dicarboxyethyl)-AMP (R01135, EC 6.3.4.4). Catalysed by adenylosuccinate synthase: HCD_02575.
2) N6-(1,2-Dicarboxyethyl)-AMP => AMP. N6-(1,2-Dicarboxyethyl)-AMP <=> Fumarate + AMP (R01083, EC 4.3.2.2). Catalysed by adenylosuccinate lyase: HCD_08020.
3) AMP <=> ADP. ATP + AMP <=> 2 ADP (R00127, EC 2.7.4.3). Catalysed by adenylate kinase: adk (HCD_05355).
4) ADP <=> ATP. ATP + NDP <=> ADP + Nucleoside triphosphate (R00331, EC 2.7.4.6). Catalysed by nucleoside-diphosphate kinase: ndk.

Deoxyribonucleotide biosynthesis, ADP/GDP/CDP/UDP => dATP/dGTP/dCTP/dUTP (module M00053, complete in this genome)
1) ADP => dADP. dADP + Thioredoxin disulfide + H2O <=> Thioredoxin + ADP (R02017, EC 1.17.4.1). Catalysed by ribonucleoside-diphosphate reductase alpha chain: HCD_05215; ribonucleoside-diphosphate reductase beta chain: nrdF (HCD_02545).
2) dADP <=> dATP. ATP + dADP <=> ADP + dATP (R01137, EC 2.7.4.6). Catalysed by nucleoside-diphosphate kinase: ndk.
3) New starting compound: GDP => dGDP. dGDP + Thioredoxin disulfide + H2O <=> GDP + Thioredoxin (R02019, EC 1.17.4.1). Catalysed by ribonucleoside-diphosphate reductase alpha chain: HCD_05215; ribonucleoside-diphosphate reductase beta chain: nrdF.
4) dGDP <=> dGTP. ATP + dGDP <=> ADP + dGTP (R01857, EC 2.7.4.6). Catalysed by nucleoside-diphosphate kinase: ndk.
5) New starting compound: CDP => dCDP. dCDP + Thioredoxin disulfide + H2O <=> Thioredoxin + CDP (R02024, EC 1.17.4.1). Catalysed by ribonucleoside-diphosphate reductase alpha chain: HCD_05215; ribonucleoside-diphosphate reductase beta chain: nrdF.
6) dCDP => dCTP. ATP + dCDP <=> ADP + dCTP (R02326, EC 2.7.4.6). Catalysed by nucleoside-diphosphate kinase: ndk.
7) New starting compound: UDP => dUDP. dUDP + Thioredoxin disulfide + H2O <=> Thioredoxin + UDP (R02018, EC 1.17.4.1). Catalysed by ribonucleoside-diphosphate reductase alpha chain: HCD_05215; ribonucleoside-diphosphate reductase beta chain: nrdF.
8) dUDP => dUTP. ATP + dUDP <=> ADP + dUTP (R02331, EC 2.7.4.6). Catalysed by nucleoside-diphosphate kinase: ndk.

Guanine ribonucleotide degradation, GMP => Urate (module M00959, partly present)
1) GMP => Guanosine. GMP + H2O <=> Guanosine + Orthophosphate (R01227, EC 3.1.3.5). Catalysed by 5'/3'-nucleotidase: surE (HCD_05920).
2) Guanosine <=> Guanine. Guanosine + Orthophosphate <=> Guanine + alpha-D-Ribose 1-phosphate (R02147, EC 2.4.2.1). Catalysed by purine-nucleoside phosphorylase: HCD_02750.
3) Guanine => Xanthine. Reaction R01676. No gene is listed for this step.
4) Xanthine => Urate. Reaction R02103 or R02107. No gene is listed for this step.

Further reactions
- 5-Phosphoribosylamine => 5'-Phosphoribosylglycinamide. ATP + 5-Phosphoribosylamine + Glycine <=> ADP + Orthophosphate + 5'-Phosphoribosylglycinamide (R04144, EC 6.3.4.13). Catalysed by phosphoribosylamine---glycine ligase: HCD_02965.
- 1-(5'-Phosphoribosyl)-5-amino-4-(N-succinocarboxamide)-imidazole <=> 1-(5'-Phosphoribosyl)-5-amino-4-imidazolecarboxamide. 1-(5'-Phosphoribosyl)-5-amino-4-(N-succinocarboxamide)-imidazole <=> Fumarate + 1-(5'-Phosphoribosyl)-5-amino-4-imidazolecarboxamide (R04559, EC 4.3.2.2). Catalysed by adenylosuccinate lyase: HCD_08020.
- IMP => Inosine. IMP + H2O <=> Inosine + Orthophosphate (R01126, EC 3.1.3.5). Catalysed by 5'/3'-nucleotidase: surE.
- AMP => Adenosine. AMP + H2O <=> Adenosine + Orthophosphate (R00183, EC 3.1.3.5). Catalysed by 5'/3'-nucleotidase: surE.
- Inosine <=> Hypoxanthine. Inosine + Orthophosphate <=> Hypoxanthine + alpha-D-Ribose 1-phosphate (R01863, EC 2.4.2.1). Catalysed by purine-nucleoside phosphorylase: HCD_02750.
- D-Ribose 5-phosphate => 5-Phospho-alpha-D-ribose 1-diphosphate. ATP + D-Ribose 5-phosphate <=> AMP + 5-Phospho-alpha-D-ribose 1-diphosphate (R01049, EC 2.7.6.1). Catalysed by ribose-phosphate pyrophosphokinase: HCD_06830.
- 1-(5'-Phosphoribosyl)-5-amino-4-imidazolecarboxamide <=> 5-Amino-4-imidazolecarboxyamide. 1-(5'-Phosphoribosyl)-5-amino-4-imidazolecarboxamide + Diphosphate <=> 5-Amino-4-imidazolecarboxyamide + 5-Phospho-alpha-D-ribose 1-diphosphate (R04378, EC 2.4.2.7). Catalysed by adenine phosphoribosyltransferase: HCD_01400.
- Adenine <=> Deoxyadenosine. Deoxyadenosine + Orthophosphate <=> Adenine + 2-Deoxy-D-ribose 1-phosphate (R02557, EC 2.4.2.1). Catalysed by purine-nucleoside phosphorylase: HCD_02750.
- dAMP <=> dADP. ATP + dAMP <=> ADP + dADP (R01547, EC 2.7.4.3). Catalysed by adenylate kinase: adk.
- dAMP <=> Deoxyadenosine. dAMP + H2O <=> Deoxyadenosine + Orthophosphate (R02088, EC 3.1.3.5). Catalysed by 5'/3'-nucleotidase: surE.
- Deoxyinosine <=> Hypoxanthine. Deoxyinosine + Orthophosphate <=> Hypoxanthine + 2-Deoxy-D-ribose 1-phosphate (R02748, EC 2.4.2.1). Catalysed by purine-nucleoside phosphorylase: HCD_02750.
- AMP <=> Adenine. AMP + Diphosphate <=> Adenine + 5-Phospho-alpha-D-ribose 1-diphosphate (R00190, EC 2.4.2.7). Catalysed by adenine phosphoribosyltransferase: HCD_01400.
- Adenosine <=> Adenine. Adenosine + Orthophosphate <=> Adenine + alpha-D-Ribose 1-phosphate (R01561, EC 2.4.2.1). Catalysed by purine-nucleoside phosphorylase: HCD_02750.
- Xanthine => Xanthosine 5'-phosphate. Xanthosine 5'-phosphate + Diphosphate <=> Xanthine + 5-Phospho-alpha-D-ribose 1-diphosphate (R02142, EC 2.4.2.22). Catalysed by xanthine phosphoribosyltransferase: HCD_06795.
- Xanthosine 5'-phosphate => Xanthosine. Xanthosine 5'-phosphate + H2O <=> Xanthosine + Orthophosphate (R02719, EC 3.1.3.5). Catalysed by 5'/3'-nucleotidase: surE.
- Xanthosine <=> Xanthine. Xanthosine + Orthophosphate <=> Xanthine + alpha-D-Ribose 1-phosphate (R02297, EC 2.4.2.1). Catalysed by purine-nucleoside phosphorylase: HCD_02750.
- Urea => HCO3- + Ammonia. Urea + 2 H2O <=> HCO3- + 2 Ammonia (R13420, EC 3.5.1.5). Catalysed by urease subunit alpha: ureB (HCD_02710), ureB (HCD_03585); urease subunit gamma/beta: HCD_02705, HCD_03580.
- ADP => P1,P4-Bis(5'-adenosyl)tetraphosphate. ADP + ATP <=> Orthophosphate + P1,P4-Bis(5'-adenosyl)tetraphosphate (R00126, EC 2.7.7.53). Catalysed by ATP adenylyltransferase: HCD_06825.
- Guanine => GMP. GMP + Diphosphate <=> Guanine + 5-Phospho-alpha-D-ribose 1-diphosphate (R01229, EC 2.4.2.22). Catalysed by xanthine phosphoribosyltransferase: HCD_06795.
- dGMP <=> Deoxyguanosine. dGMP + H2O <=> Deoxyguanosine + Orthophosphate (R01968, EC 3.1.3.5). Catalysed by 5'/3'-nucleotidase: surE.
- dGMP <=> dGDP. ATP + dGMP <=> ADP + dGDP (R02090, EC 2.7.4.8). Catalysed by guanylate kinase: gmk.
- N6-Succino-2-amino-2'-deoxyadenylate => dZMP. N6-Succino-2-amino-2'-deoxyadenylate <=> dZMP + Fumarate (R12851, EC 4.3.2.2). Catalysed by adenylosuccinate lyase: HCD_08020.
- dZMP => dZDP. dZMP + ATP <=> dZDP + ADP (R12852, EC 2.7.4.8). Catalysed by guanylate kinase: gmk.
- dZDP => dZTP. dZDP + ATP <=> dZTP + ADP (R12853, EC 2.7.4.6). Catalysed by nucleoside-diphosphate kinase: ndk.
- Deoxyguanosine <=> Guanine. Deoxyguanosine + Orthophosphate <=> Guanine + 2-Deoxy-D-ribose 1-phosphate (R01969, EC 2.4.2.1). Catalysed by purine-nucleoside phosphorylase: HCD_02750.
- GTP => Guanosine 3'-diphosphate 5'-triphosphate. ATP + GTP <=> AMP + Guanosine 3'-diphosphate 5'-triphosphate (R00429, EC 2.7.6.5). Catalysed by GTP diphosphokinase / guanosine-3',5'-bis(diphosphate) 3'-diphosphatase: HCD_06995.
- Guanosine 3'-diphosphate 5'-triphosphate <=> Guanosine 3',5'-bis(diphosphate). Guanosine 3'-diphosphate 5'-triphosphate + H2O <=> Guanosine 3',5'-bis(diphosphate) + Orthophosphate (R03409, EC 3.6.1.11, 3.6.1.40). Catalysed by exopolyphosphatase / guanosine-5'-triphosphate,3'-diphosphate pyrophosphatase: HCD_02325.
- Guanosine 3',5'-bis(diphosphate) <=> GDP. Guanosine 3',5'-bis(diphosphate) + H2O <=> GDP + Diphosphate (R00336, EC 3.1.7.2). Catalysed by GTP diphosphokinase / guanosine-3',5'-bis(diphosphate) 3'-diphosphatase: HCD_06995.
- IDP <=> ITP. ATP + IDP <=> ADP + ITP (R00722, EC 2.7.4.6). Catalysed by nucleoside-diphosphate kinase: ndk.
- alpha-D-Ribose 1-phosphate <=> D-Ribose 5-phosphate (R01057, EC 5.4.2.2, 5.4.2.7). Catalysed by phosphopentomutase: HCD_02755; phosphomannomutase / phosphoglucomutase: HCD_00480.
- dIDP <=> dITP. ATP + dIDP <=> ADP + dITP (R03530, EC 2.7.4.6). Catalysed by nucleoside-diphosphate kinase: ndk.
- 3'-AMP => Adenosine. 3'-AMP + H2O <=> Adenosine + Orthophosphate (R01562, EC 3.1.3.6). Catalysed by 5'/3'-nucleotidase: surE.
- Guanosine 3'-phosphate => Guanosine. Guanosine 3'-phosphate + H2O <=> Guanosine + Orthophosphate (R02148, EC 3.1.3.6). Catalysed by 5'/3'-nucleotidase: surE.
- Adenylyl sulfate => P1,P4-Bis(5'-adenosyl)tetraphosphate. Adenylyl sulfate + ATP <=> Sulfate + P1,P4-Bis(5'-adenosyl)tetraphosphate (R01618, EC 2.7.7.53). Catalysed by ATP adenylyltransferase: HCD_06825.

Modules complete in this genome
- Adenine ribonucleotide biosynthesis, IMP => ADP,ATP (M00049)
- Guanine ribonucleotide biosynthesis, IMP => GDP,GTP (M00050)
- Deoxyribonucleotide biosynthesis, ADP/GDP/CDP/UDP => dATP/dGTP/dCTP/dUTP (M00053)
- PRPP biosynthesis, ribose-5P => PRPP (M00005)
